AGORA2 Escherichia coli KTE174: Flavonoid, isoflavonoid, and polyphenol metabolism
Organism: Escherichia coli KTE174
23 reactions and 21 genes.

1. S-Adenosyl-L-methionine:zymosterol C-methyltransferase (AMZMT)
   S-Adenosyl-L-methionine + zymosterol <-> S-Adenosyl-L-homocysteine + Fecosterol + H+  (cytosol)
   Genes: WP_000816232.1 or WKQ_RS08310

2. S-Adenosyl-L-methionine: Cycloartenol Methyltransferase (CARTNLMT)
   S-Adenosyl-L-methionine + Cycloartenol <-> 24-Methylenecycloartanol + S-Adenosyl-L-homocysteine + H+  (cytosol)
   Genes: WKQ_RS08310 or WP_000816232.1

3. S-Adenosyl-L-methionine:cytochrome-c-L-lysine N6-methyltransferase (CCLYSMT)
   Protein N6,N6-dimethyl-L-lysine + S-Adenosyl-L-methionine <-> Protein N6,N6,N6-trimethyl-L-lysine + S-Adenosyl-L-homocysteine  (cytosol)
   Genes: WKQ_RS10990

4. S-Adenosyl-L-methionine:calmodulin-L-lysine N6-methyltransferase (CLYSMT)
   S-Adenosyl-L-methionine + Calmodulin L-lysine <-> S-Adenosyl-L-homocysteine + Calmodulin N6-methyl-L-lysine + H+  (cytosol)
   Genes: WKQ_RS10990

5. S-adenosyl-L-methionine:16-methoxy-2,3-dihydro-3-hydroxytabersonine N-methyltransferase (MDHHTMT)
   16-Methoxy-2,3-dihydro-3-hydroxytabersonine + S-Adenosyl-L-methionine <-> S-Adenosyl-L-homocysteine + Deacetoxyvindoline + H+  (cytosol)
   Genes: WKQ_RS21740 or WP_000805462.1

6. S-Adenosyl-L-methionine:5,7,4-trihydroxyflavone 4-O-methyltransferase (SMTHFMT)
   S-Adenosyl-L-methionine + Apigenin <-> Acacetin + S-Adenosyl-L-homocysteine + H+  (cytosol)
   Genes: WP_000098896.1 or WKQ_RS14145

7. hydroxycinnamoyl-CoA:anthocyanidin 3,5-diglucoside 5-O-glucoside-6-O-hydroxycinnamoyltransferase (HCCOAHCLT)
   Caffeoyl-CoA + Pelargonidin 3,5-di-beta-D-glucoside <-> CoA + H+ + Pelargonidin 3-glucoside 5-caffeoylglucoside  (cytosol)
   Genes: WKQ_RS03255

8. hydroxycinnamoyl-CoA:anthocyanidin 3,5-diglucoside 5-O-glucoside-6-O-hydroxycinnamoyltransferase (HCCOAHCMLT)
   Caffeoyl-CoA + Delphinidin 3,5-diglucoside <-> CoA + Delphinidin 3-glucoside 5-caffoyl-glucoside + H+  (cytosol)
   Genes: WKQ_RS03255

9. hydroxycinnamoyl-CoA:anthocyanidin 3,5-diglucoside 5-O-glucoside-6-O-hydroxycinnamoyltransferase (HCCOAHCT)
   4-coumaroyl-CoA(4-) + Pelargonidin 3,5-di-beta-D-glucoside <-> Pelargonidin 3-O-beta-D-glucoside 5-O-(6-coumaroyl-beta-D-glucoside) + CoA  (cytosol)
   Genes: WKQ_RS03255

10. hydroxycinnamoyl-CoA:anthocyanidin 3,5-diglucoside 5-O-glucoside-6-O-hydroxycinnamoyltransferase (HCLCOAHCT)
   4-coumaroyl-CoA(4-) + Delphinidin 3,5-diglucoside <-> Delphinidin 3-O-beta-D-glucoside 5-O-(6-coumaroyl-beta-D-glucoside) + CoA  (cytosol)
   Genes: WKQ_RS03255

11. hydroxycinnamoyl-CoA:anthocyanidin 3,5-diglucoside 5-O-glucoside-6-O-hydroxycinnamoyltransferase (HCMLCOAHCLT)
   Caffeoyl-CoA + Cyanin <-> Cyanidin 3-glucoside 5-caffeoylglucoside + CoA + H+  (cytosol)
   Genes: WKQ_RS03255

12. hydroxycinnamoyl-CoA:anthocyanidin 3,5-diglucoside 5-O-glucoside-6-O-hydroxycinnamoyltransferase (HCMLCOAHCT)
   4-coumaroyl-CoA(4-) + Cyanin <-> Cyanidin 3-O-beta-D-glucoside 5-O-(6-coumaroyl-beta-D-glucoside) + CoA  (cytosol)
   Genes: WKQ_RS03255

13. Kievitone-hydrate hydro-lyase (KVTNHHL)
   Kievitone hydrate <-> H2O + Kievitone  (cytosol)
   Genes: WKQ_RS15780

14. 4-Methylumbelliferyl-acetate acylhydrolase (MBFRLAAH)
   4-Methylumbelliferyl acetate + H2O <-> Acetate + H+ + Hymecromone  (cytosol)
   Genes: WKQ_RS20065 or WP_000801819.1

15. Malonyl-CoA:anthranilate N-malonyltransferase (MCOAMT)
   anthranilate + Malonyl-CoA <-> CoA + N-Malonylanthranilate  (cytosol)
   Genes: WP_001186653.1 or WKQ_RS21590

16. (R)-mandelate:NAD+ 2-oxidoreductase (MNDLTOR)
   NAD+ + (R)-Mandelate <-> Benzoylformate + H+ + NADH  (cytosol)
   Genes: WP_001289179.1 or WP_000799949.1 or WKQ_RS04840

17. quercetin:oxygen 2,3-oxidoreductase (decyclizing) (QRCTNOR)
   O2 + Quercetin <-> 2-Protocatechoylphloroglucinolcarboxylate + carbon monoxide  (cytosol)
   Genes: WP_000639816.1

18. (R)-(+)-Citronellal:NAD+ Oxidoreductase (RCTRNLOR)
   H2O + NAD+ + (R)-(+)-Citronellal <-> Citronellate + 2 H+ + NADH  (cytosol)
   Genes: WP_001289179.1 or WP_000799949.1 or WKQ_RS04840

19. (S)-(-)-Citronellal:NAD+ Oxidoreductase (SCTRNLOR)
   H2O + NAD+ + (S)-3,7-Dimethyloct-6-enal <-> Citronellate + 2 H+ + NADH  (cytosol)
   Genes: WP_001289179.1 or WP_000799949.1 or WKQ_RS04840

20. thiomorpholine-3-carboxylate:NADP+ 5,6-oxidoreductase (TMCOR)
   NADP+ + Thiomorpholine 3-carboxylate <-> 3,4-Dehydrothiomorpholine-3-carboxylate + H+ + NADPH  (cytosol)
   Genes: WP_001179443.1 or WKQ_RS18070

21. thiomorpholine-3-carboxylate:NAD+ 5,6-oxidoreductase (TMRPNCOR)
   NAD+ + Thiomorpholine 3-carboxylate <-> 3,4-Dehydrothiomorpholine-3-carboxylate + H+ + NADH  (cytosol)
   Genes: WP_001179443.1 or WKQ_RS18070

22. violaxanthin-neoxanthin isomerase (epoxide-opening) (VXNTHNNI)
   Violaxanthin <-> Neoxanthin  (cytosol)
   Genes: WKQ_RS22450 or WKQ_RS18960

23. violaxanthin-neoxanthin isomerase (epoxide-opening) (VXTHNNXI)
   9-cis-Neoxanthin <-> 9-cis-Violaxanthin  (cytosol)
   Genes: WKQ_RS22450 or WKQ_RS18960